SRR9274778.asm1 (Gibbons-Lab/2021_microbiome_course_data): Iron uptake and metabolism
Organism: an organism or community that the file does not name
8 reactions and 2 genes.
The model file names no subsystems; reactions are grouped by the subsystem or pathway that their identifiers have in BiGG, VMH, KEGG or MetaCyc, so a group may be only a fragment of its pathway.

1. Carboxymycobactin secretion  to periplasm
   Carboxymycobactin T (R=8 carbon, final carbon is carboxyl group) [cytosol] + H+ [periplasm] => Carboxymycobactin T (R=8 carbon, final carbon is carboxyl group) [periplasm] + H+ [cytosol]

2. Carboxymycobactin secretion  to extracellular
   Carboxymycobactin T (R=8 carbon, final carbon is carboxyl group) [periplasm] + H+ [periplasm] => Carboxymycobactin T (R=8 carbon, final carbon is carboxyl group) [extracellular space] + H+ [cytosol]

3. Iron transport from ferric dicitrate via ABC system  periplasm
   ATP [cytosol] + Fe(III)dicitrate [periplasm] + H2O [cytosol] => ADP [cytosol] + Fe(III)dicitrate [cytosol] + H+ [cytosol] + Phosphate [cytosol]
   Genes: k141_160_7

4. Ferric dicitrate chelation
   2 Citrate + Iron (Fe3+) <=> Fe(III)dicitrate  (cytosol)
   Genes: none (spontaneous)

5. Ferrypioverdine  Pputida specific  Ton dependent transport
   Ferrypyoverdine P putida KT2440 specific [extracellular space] + H+ [periplasm] => Ferrypyoverdine P putida KT2440 specific [periplasm] + H+ [cytosol]

6. Ferrypyoverdine  dissociation reduction  Pputida specific
   2 Ferrypyoverdine P putida KT2440 specific + Reduced pyrroloquinoline-quinone <=> 2 Fe2+ + 2 H+ + Pyrroloquinoline-quinone + 2 Pyoverdine P putida specific  (periplasm)

7. Pyoverdine export system
   ATP [cytosol] + H2O [cytosol] + Pyoverdine P putida specific [periplasm] => ADP [cytosol] + H+ [cytosol] + Phosphate [cytosol] + Pyoverdine P putida specific [extracellular space]
   Genes: k141_194_185

8. Ferripyoverdine complex formation  P putida KT2440 specific
   Iron (Fe3+) + Pyoverdine P putida specific <=> Ferrypyoverdine P putida KT2440 specific  (extracellular space)
   Genes: none (spontaneous)

Genes: k141_160_7, k141_194_185